One subsystem of 2_gapfilling_blastp (AuReMe/MeneVal), a genome-scale metabolic model of an organism or community that the file does not name: 5 reactions and 6 genes.

1. 3-hydroxydecanoyl-[acyl-carrier-protein] dehydratase
   a (3R)-3-hydroxydecanoyl-[acp] => a (2E)-dec-2-enoyl-[acp] + H2O  (cytosol)
   Genes: c1090

2. FabM
   a (2E)-dec-2-enoyl-[acp] <=> a (3Z)-dec-3-enoyl-[acp]  (cytosol)
   Genes: c1090

3. RXN0-2141
   a (3Z)-dec-3-enoyl-[acp] + a malonyl-[acp] + H+ => a (5Z)-3-oxododec-5-enoyl-[acp] + a soluble [acyl-carrier protein] + CO2  (cytosol)
   Genes: (c1365) or (c1360) or (c2869)

4. RXN0-2144
   a (3R,5Z)-3-hydroxydodec-5-enoyl-[acp] => H2O + a (2E,5Z)-dodeca-3,5-dienoyl-[acp]  (cytosol)
   Genes: (c1090) or (c0217)

5. RXN0-2145
   a (2E,5Z)-dodeca-3,5-dienoyl-[acp] + NADH + H+ => NAD+ + a (5Z)-dodec-5-enoyl-[acp]  (cytosol)
   Genes: c1759

Subsystem: (5Z)-dodecenoate biosynthesis I